One subsystem of Lactobacillus plantarum strain RI-512 (Tjmoutinho/Lactobacillus), a genome-scale metabolic model of Lactiplantibacillus plantarum: 5 reactions and 5 genes.
The model file names no subsystems; reactions are grouped by the subsystem or pathway that their identifiers have in BiGG, VMH, KEGG or MetaCyc, so a group may be only a fragment of its pathway.

1. L-cysteinylglycine dipeptidase, EC 3.4.11.1, 3.4.11.2, 3.4.11.23
   H2O + Cys-Gly ⇌ Glycine + L-Cysteine  (cytosol)
   Genes: 1590_._375_._peg_._2472 or 1590_._375_._peg_._2064

2. gamma-L-Glutamyl-L-cysteine:glycine ligase (ADP-forming), EC 6.3.2.3
   ATP + Glycine + gamma-Glutamylcysteine → ADP + Phosphate + GSH + H+  (cytosol)
   Genes: 1590_._375_._peg_._2167

3. Glutathione:hydrogen-peroxide oxidoreductase, EC 1.11.1.9
   H2O2 + 2 GSH → 2 H2O + Oxidized glutathione  (cytosol)
   Genes: 1590_._375_._peg_._2659 or 1590_._375_._peg_._2659

4. Thiosulfate:thiol sulfurtransferase, EC 2.8.1.3
   2 GSH + H2S2O3 ⇌ H+ + Sulfite + Oxidized glutathione + H2S  (cytosol)
   Genes: 1590_._375_._peg_._1027

5. L-Glutamate:L-cysteine gamma-ligase (ADP-forming), EC 6.3.2.2
   ATP + L-Glutamate + L-Cysteine → ADP + Phosphate + H+ + gamma-Glutamylcysteine  (cytosol)
   Genes: 1590_._375_._peg_._2167

Subsystem: Glutathione metabolism